Biosynthesis of various siderophores - Staphylococcus aureus subsp. aureus ST398 (MRSA)
KEGG pathway sug00975
Organism: Staphylococcus aureus subsp. aureus ST398 (MRSA) (Prokaryotes > Bacteria > Bacilli > Staphylococcus)
Projected from a reference pathway through KEGG orthologs, so not all of it need apply to this organism.
Class: Metabolism > Biosynthesis of other secondary metabolites

## Staphyloferrin B biosynthesis, L-serine => staphyloferrin B (module M00875, complete in this genome)
(1) L-Serine => O-Phospho-L-serine. ATP + L-Serine <=> ADP + O-Phospho-L-serine (R12344, EC 2.7.1.225). Catalysed by L-serine kinase (ATP) / ParB family transcriptional regulator, heme-responsive regulator: SAPIG0136.
(2) O-Phospho-L-serine => N-[(2S)-2-Amino-2-carboxyethyl]-L-glutamate. O-Phospho-L-serine + L-Glutamate <=> N-[(2S)-2-Amino-2-carboxyethyl]-L-glutamate + Orthophosphate (R11705, EC 2.5.1.140). Catalysed by N-(2-amino-2-carboxyethyl)-L-glutamate synthase: SAPIG0127.
(3) N-[(2S)-2-Amino-2-carboxyethyl]-L-glutamate => L-2,3-Diaminopropanoate. N-[(2S)-2-Amino-2-carboxyethyl]-L-glutamate + NAD+ + H2O <=> 2-Oxoglutarate + L-2,3-Diaminopropanoate + NADH + H+ (R11655, EC 1.5.1.51). Catalysed by N-[(2S)-2-amino-2-carboxyethyl]-L-glutamate dehydrogenase: SAPIG0128.
(4) L-2,3-Diaminopropanoate + Citrate => 2-[(L-Alanin-3-ylcarbamoyl)methyl]-2-hydroxybutanedioate. ATP + L-2,3-Diaminopropanoate + Citrate <=> AMP + Diphosphate + 2-[(L-Alanin-3-ylcarbamoyl)methyl]-2-hydroxybutanedioate (R12308, EC 6.3.2.54). Catalysed by L-2,3-diaminopropanoate---citrate ligase: SAPIG0132.
(5) 2-[(L-Alanin-3-ylcarbamoyl)methyl]-2-hydroxybutanedioate => 2-[(2-Aminoethylcarbamoyl)methyl]-2-hydroxybutanedioate. 2-[(L-Alanin-3-ylcarbamoyl)methyl]-2-hydroxybutanedioate <=> 2-[(2-Aminoethylcarbamoyl)methyl]-2-hydroxybutanedioate + CO2 (R12309, EC 4.1.1.117). Catalysed by 2-[(L-alanin-3-ylcarbamoyl)methyl]-2-hydroxybutanedioate decarboxylase: SAPIG0135.
(6) 2-[(2-Aminoethylcarbamoyl)methyl]-2-hydroxybutanedioate => 2-[(L-Alanin-3-ylcarbamoyl)methyl]-3-(2-aminoethylcarbamoyl)-2-hydroxypropanoate. ATP + 2-[(2-Aminoethylcarbamoyl)methyl]-2-hydroxybutanedioate + L-2,3-Diaminopropanoate <=> AMP + Diphosphate + 2-[(L-Alanin-3-ylcarbamoyl)methyl]-3-(2-aminoethylcarbamoyl)-2-hydroxypropanoate (R12311, EC 6.3.2.55). Catalysed by 2-[(L-alanin-3-ylcarbamoyl)methyl]-3-(2-aminoethylcarbamoyl)-2-hydroxypropanoate/diaminobutyryl-citryl-ethanolamine synthase: SAPIG0133.
(7) 2-[(L-Alanin-3-ylcarbamoyl)methyl]-3-(2-aminoethylcarbamoyl)-2-hydroxypropanoate => Staphyloferrin B. ATP + 2-[(L-Alanin-3-ylcarbamoyl)methyl]-3-(2-aminoethylcarbamoyl)-2-hydroxypropanoate + 2-Oxoglutarate <=> AMP + Diphosphate + Staphyloferrin B (R12312, EC 6.3.2.56). Catalysed by staphyloferrin B/achromobactin synthase: SAPIG0129.

## Staphyloferrin A biosynthesis, L-ornithine => staphyloferrin A (module M00876, complete in this genome)
(1) L-Ornithine <=> D-Ornithine (R00672, EC 5.1.1.12). Catalysed by ornithine racemase: SAPIG2238.
(2) D-Ornithine + Citrate => N5-Citryl-D-ornithine. D-Ornithine + Citrate + ATP <=> N5-Citryl-D-ornithine + AMP + Diphosphate (R12353, EC 6.3.2.58). Catalysed by D-ornithine---citrate ligase: SAPIG2241.
(3) N5-Citryl-D-ornithine + Citrate => Staphyloferrin A. N5-Citryl-D-ornithine + Citrate + ATP <=> Staphyloferrin A + AMP + Diphosphate (R12354, EC 6.3.2.57). Catalysed by staphyloferrin A synthase: SAPIG2239.

## Modules complete in this genome
  Staphyloferrin B biosynthesis, L-serine => staphyloferrin B (M00875)
  Staphyloferrin A biosynthesis, L-ornithine => staphyloferrin A (M00876)
